Cardiolipin Biosynthesis CL(8:0/13:0/16:0/17:0) (SMP0668873)

Organism: Rattus norvegicus
Category: Metabolite Pathway / Metabolic
Propagated by homology from SMP0227600

Summary:
Cardiolipin (CL) is an important component of the inner mitochondrial membrane where it constitutes about 20% of the total lipid composition. It is essential for the optimal function of numerous enzymes that are involved in mitochondrial energy metabolism (Wikipedia). Cardiolipin biosynthesis occurs mainly in the mitochondria, but there also exists an alternative synthesis route for CDP-diacylglycerol that takes place in the endoplasmic reticulum. This second route may supplement this pathway. All membrane-localized enzymes are coloured dark green in the image. First, dihydroxyacetone phosphate (or glycerone phosphate) from glycolysis is used by the cytosolic enzyme glycerol-3-phosphate dehydrogenase [NAD(+)] to synthesize sn-glycerol 3-phosphate. Second, the mitochondrial outer membrane enzyme glycerol-3-phosphate acyltransferase esterifies an acyl-group to the sn-1 position of sn-glycerol 3-phosphate to form 1-acyl-sn-glycerol 3-phosphate (lysophosphatidic acid or LPA). Third, the enzyme 1-acyl-sn-glycerol-3-phosphate acyltransferase converts LPA into phosphatidic acid (PA or 1,2-diacyl-sn-glycerol 3-phosphate) by esterifying an acyl-group to the sn-2 position of the glycerol backbone. PA is then transferred to the inner mitochondrial membrane to continue cardiolipin synthesis. Fourth, magnesium-dependent phosphatidate cytidylyltransferase catalyzes the conversion of PA into CDP-diacylglycerol. Fifth, CDP-diacylglycerol--glycerol-3-phosphate 3-phosphatidyltransferase synthesizes phosphatidylglycerophosphate (PGP). Sixth, phosphatidylglycerophosphatase and protein-tyrosine phosphatase dephosphorylates PGP to form phosphatidylglycerol (PG). Last, cardiolipin synthase catalyzes the synthesis of cardiolipin by transferring a phosphatidyl group from a second CDP-diacylglycerol to PG. It requires a divalent metal cation cofactor.

References:
PMID 15057822, PMID 22673903, PMID 15489334, PMID 15632090